# Carbon metabolism - Limosilactobacillus fermentum F-6
KEGG pathway lff01200
Organism: Limosilactobacillus fermentum F-6 (Prokaryotes > Bacteria > Bacilli > Limosilactobacillus)
Genes are placed on KEGG's reference pathway by orthology. The organism may not use every step.
Class: Pathway map

Carbon metabolism is the most basic aspect of life. This map presents an overall view of central carbon metabolism, where the number of carbons is shown for each compound denoted by a circle, excluding a cofactor (CoA, CoM, THF, or THMPT) that is replaced by an asterisk. The map contains carbon utilization pathways of glycolysis (map00010), pentose phosphate pathway (map00030), and citrate cycle (map00020), and six known carbon fixation pathways (map00710 and map00720) as well as some pathways of methane metabolism (map00680). The six carbon fixation pathways are: (1) reductive pentose phosphate cycle (Calvin cycle) in plants and cyanobacteria that perform oxygenic photosynthesis, (2) reductive citrate cycle in photosynthetic green sulfur bacteria and some chemolithoautotrophs, (3) 3-hydroxypropionate bi-cycle in photosynthetic green nonsulfur bacteria, two variants of 4-hydroxybutyrate pathways in Crenarchaeota called (4) hydroxypropionate-hydroxybutyrate cycle and (5) dicarboxylate-hydroxybutyrate cycle, and (6) reductive acetyl-CoA pathway in methanogenic bacteria.

Pentose phosphate pathway (Pentose phosphate cycle) (module M00004, complete in this genome)
(1) beta-D-Glucose 6-phosphate => D-Glucono-1,5-lactone 6-phosphate. beta-D-Glucose 6-phosphate + NADP+ <=> D-Glucono-1,5-lactone 6-phosphate + NADPH + H+ (R02736, EC 1.1.1.363, 1.1.1.49). Catalysed by glucose-6-phosphate 1-dehydrogenase: LBFF_1944. Alternatively: beta-D-Glucose 6-phosphate + NAD+ <=> D-Glucono-1,5-lactone 6-phosphate + NADH + H+ (R10907, EC 1.1.1.363). Catalysed by glucose-6-phosphate 1-dehydrogenase: LBFF_1944.
(2) D-Glucono-1,5-lactone 6-phosphate => 6-Phospho-D-gluconate. D-Glucono-1,5-lactone 6-phosphate + H2O <=> 6-Phospho-D-gluconate (R02035, EC 3.1.1.31). Catalysed by 6-phosphogluconolactonase: LBFF_0582, LBFF_1756.
(3) 6-Phospho-D-gluconate => D-Ribulose 5-phosphate. 6-Phospho-D-gluconate + NADP+ <=> D-Ribulose 5-phosphate + CO2 + NADPH + H+ (R01528, EC 1.1.1.44). Catalysed by 6-phosphogluconate dehydrogenase: LBFF_1945. Alternatively: 6-Phospho-D-gluconate + NAD+ <=> D-Ribulose 5-phosphate + CO2 + NADH + H+ (R10221, EC 1.1.1.343). Catalysed by 6-phosphogluconate dehydrogenase: LBFF_1945.
(4) D-Ribulose 5-phosphate <=> D-Xylulose 5-phosphate (R01529, EC 5.1.3.1). Catalysed by ribulose-phosphate 3-epimerase: LBFF_1358.
(5) From the product of step 3: D-Ribulose 5-phosphate <=> D-Ribose 5-phosphate. D-Ribose 5-phosphate <=> D-Ribulose 5-phosphate (R01056, EC 5.3.1.6). Catalysed by ribose 5-phosphate isomerase A: LBFF_0275, LBFF_1907.
(6) D-Ribose 5-phosphate + D-Xylulose 5-phosphate <=> Sedoheptulose 7-phosphate + D-Glyceraldehyde 3-phosphate. Sedoheptulose 7-phosphate + D-Glyceraldehyde 3-phosphate <=> D-Ribose 5-phosphate + D-Xylulose 5-phosphate (R01641, EC 2.2.1.1). Catalysed by transketolase: LBFF_1905, LBFF_1908.
(7) Sedoheptulose 7-phosphate + D-Glyceraldehyde 3-phosphate <=> D-Erythrose 4-phosphate + D-Fructose 6-phosphate (R08575, EC 2.2.1.2). Catalysed by transaldolase: LBFF_1906.
(8) D-Erythrose 4-phosphate + D-Xylulose 5-phosphate <=> D-Fructose 6-phosphate + D-Glyceraldehyde 3-phosphate. D-Fructose 6-phosphate + D-Glyceraldehyde 3-phosphate <=> D-Erythrose 4-phosphate + D-Xylulose 5-phosphate (R01067, EC 2.2.1.1). Catalysed by transketolase: LBFF_1905, LBFF_1908.
(9) D-Fructose 6-phosphate <=> alpha-D-Glucose 6-phosphate. alpha-D-Glucose 6-phosphate <=> D-Fructose 6-phosphate (R13199, EC 5.3.1.9). Catalysed by glucose-6-phosphate isomerase: LBFF_1865.
(10) alpha-D-Glucose 6-phosphate <=> beta-D-Glucose 6-phosphate (R02739, EC 5.3.1.9). Catalysed by glucose-6-phosphate isomerase: LBFF_1865.

Glycolysis, core module involving three-carbon compounds (module M00002, complete in this genome)
(1) Glycerone phosphate <=> D-Glyceraldehyde 3-phosphate. D-Glyceraldehyde 3-phosphate <=> Glycerone phosphate (R01015, EC 5.3.1.1). Catalysed by triosephosphate isomerase (TIM): LBFF_0404, LBFF_0454.
(2) D-Glyceraldehyde 3-phosphate <=> 3-Phospho-D-glyceroyl phosphate. D-Glyceraldehyde 3-phosphate + Orthophosphate + NAD+ <=> 3-Phospho-D-glyceroyl phosphate + NADH + H+ (R01061, EC 1.2.1.12). Catalysed by glyceraldehyde 3-phosphate dehydrogenase (phosphorylating): LBFF_0402.
(3) 3-Phospho-D-glyceroyl phosphate <=> 3-Phospho-D-glycerate. ATP + 3-Phospho-D-glycerate <=> ADP + 3-Phospho-D-glyceroyl phosphate (R01512, EC 2.7.2.3). Catalysed by phosphoglycerate kinase: LBFF_0403.
(4) 3-Phospho-D-glycerate <=> 2-Phospho-D-glycerate. 2-Phospho-D-glycerate <=> 3-Phospho-D-glycerate (R01518, EC 5.4.2.11). Catalysed by 2,3-bisphosphoglycerate-dependent phosphoglycerate mutase: LBFF_0140, LBFF_0271.
(5) 2-Phospho-D-glycerate <=> Phosphoenolpyruvate. 2-Phospho-D-glycerate <=> Phosphoenolpyruvate + H2O (R00658, EC 4.2.1.11). Catalysed by enolase 1/2/3: eno (LBFF_0405).
(6) Phosphoenolpyruvate => Pyruvate. ATP + Pyruvate <=> ADP + Phosphoenolpyruvate (R00200, EC 2.7.1.40). Catalysed by pyruvate kinase: LBFF_0917.

Cysteine biosynthesis, serine => cysteine (module M00021, complete in this genome)
(1) L-Serine => O-Acetyl-L-serine. L-Serine + Acetyl-CoA <=> O-Acetyl-L-serine + CoA (R00586, EC 2.3.1.30). Catalysed by serine O-acetyltransferase: LBFF_0368.
(2) O-Acetyl-L-serine + Hydrogen sulfide => L-Cysteine. O-Acetyl-L-serine + Hydrogen sulfide <=> L-Cysteine + Acetate (R00897, EC 2.5.1.47). Catalysed by cysteine synthase: LBFF_0369, LBFF_1067.

Phosphate acetyltransferase-acetate kinase pathway, acetyl-CoA => acetate (module M00579, complete in this genome)
(1) Acetyl-CoA <=> Acetyl phosphate. Acetyl-CoA + Orthophosphate <=> CoA + Acetyl phosphate (R00230, EC 2.3.1.8). Catalysed by phosphate acetyltransferase: eutD (LBFF_0413).
(2) Acetyl phosphate <=> Acetate. ATP + Acetate <=> ADP + Acetyl phosphate (R00315, EC 2.7.2.1). Catalysed by acetate kinase: LBFF_0568.

Serine biosynthesis, glycerate-3P => serine (module M00020, partly present)
(1) 3-Phospho-D-glycerate => 3-Phosphonooxypyruvate. 3-Phospho-D-glycerate + NAD+ <=> 3-Phosphonooxypyruvate + NADH + H+ (R01513, EC 1.1.1.95). Catalysed by D-3-phosphoglycerate dehydrogenase / 2-oxoglutarate reductase: LBFF_0795, LBFF_0940, LBFF_1989.
(2) 3-Phosphonooxypyruvate => O-Phospho-L-serine. O-Phospho-L-serine + 2-Oxoglutarate <=> 3-Phosphonooxypyruvate + L-Glutamate (R04173, EC 2.6.1.52). Catalysed by phosphoserine aminotransferase: LBFF_0794.
(3) O-Phospho-L-serine => L-Serine. Reaction R00582. No gene is listed for this step.

Further reactions
* Acetyl-CoA => Malonyl-CoA. ATP + Acetyl-CoA + HCO3- <=> ADP + Orthophosphate + Malonyl-CoA (R00742, EC 6.4.1.2). Catalysed by acetyl-CoA carboxylase, biotin carboxylase subunit: LBFF_0337, LBFF_1780; acetyl-CoA carboxylase carboxyl transferase subunit alpha: LBFF_0339; acetyl-CoA carboxylase carboxyl transferase subunit beta: LBFF_0338; acetyl-CoA carboxylase biotin carboxyl carrier protein: LBFF_0335, LBFF_1779.
* Fumarate <=> (S)-Malate. (S)-Malate <=> Fumarate + H2O (R01082, EC 4.2.1.2). Catalysed by fumarate hydratase, class II: fumC (LBFF_1734).
* Acetoacetyl-CoA <=> Acetyl-CoA. 2 Acetyl-CoA <=> CoA + Acetoacetyl-CoA (R00238, EC 2.3.1.9). Catalysed by acetyl-CoA C-acetyltransferase: LBFF_1081.
* 2-Oxoglutarate <=> Isocitrate. Isocitrate + NADP+ <=> 2-Oxoglutarate + CO2 + NADPH + H+ (R00267, EC 1.1.1.42). Catalysed by isocitrate dehydrogenase: LBFF_1004.
* alpha-D-Glucose => alpha-D-Glucose 6-phosphate. ATP + alpha-D-Glucose <=> ADP + alpha-D-Glucose 6-phosphate (R01786, EC 2.7.1.2). Catalysed by glucokinase: LBFF_1392.
* Glycine => L-Serine. 5,10-Methylenetetrahydrofolate + Glycine + H2O <=> Tetrahydrofolate + L-Serine (R00945, EC 2.1.2.1). Catalysed by glycine hydroxymethyltransferase: glyA (LBFF_0470).
* Glycine => Ammonia. Glycine + Tetrahydrofolate + NAD+ <=> 5,10-Methylenetetrahydrofolate + Ammonia + CO2 + NADH + H+ (R01221, EC 1.4.1.27). Catalysed by dihydrolipoyl dehydrogenase: LBFF_1254.
* (S)-Malate <=> Pyruvate. (S)-Malate + NAD+ <=> Pyruvate + CO2 + NADH + H+ (R00214, EC 1.1.1.38). Catalysed by malate dehydrogenase (oxaloacetate-decarboxylating): LBFF_1729.
* Formate + Tetrahydrofolate => 10-Formyltetrahydrofolate. Tetrahydrofolate + Formate + ATP <=> ADP + Orthophosphate + 10-Formyltetrahydrofolate (R00943, EC 6.3.4.3). Catalysed by formate--tetrahydrofolate ligase: LBFF_0119.
* 10-Formyltetrahydrofolate => 5,10-Methenyltetrahydrofolate. 5,10-Methenyltetrahydrofolate + H2O <=> 10-Formyltetrahydrofolate + H+ (R01655, EC 3.5.4.9). Catalysed by methylenetetrahydrofolate dehydrogenase (NADP+) / methenyltetrahydrofolate cyclohydrolase: LBFF_1377.
* 5,10-Methenyltetrahydrofolate => 5,10-Methylenetetrahydrofolate. 5,10-Methylenetetrahydrofolate + NADP+ <=> 5,10-Methenyltetrahydrofolate + NADPH (R01220, EC 1.5.1.5). Catalysed by methylenetetrahydrofolate dehydrogenase (NADP+) / methenyltetrahydrofolate cyclohydrolase: LBFF_1377.
* Dihydrolipoylprotein => Lipoylprotein. Dihydrolipoylprotein + NAD+ <=> Lipoylprotein + NADH + H+ (R03815, EC 1.8.1.4). Catalysed by dihydrolipoyl dehydrogenase: LBFF_1254.
* D-Ribose 5-phosphate <=> 5-Phospho-alpha-D-ribose 1-diphosphate. ATP + D-Ribose 5-phosphate <=> AMP + 5-Phospho-alpha-D-ribose 1-diphosphate (R01049, EC 2.7.6.1). Catalysed by ribose-phosphate pyrophosphokinase: LBFF_0212, LBFF_0615.
* Pyruvate => Acetyl-CoA. Pyruvate + CoA + NAD+ <=> Acetyl-CoA + CO2 + NADH + H+ (R00209, EC 1.2.1.104). Catalysed by pyruvate dehydrogenase E1 component subunit alpha: LBFF_1257; pyruvate dehydrogenase E1 component subunit beta: LBFF_1256; dihydrolipoyl dehydrogenase: LBFF_1254; pyruvate dehydrogenase E2 component (dihydrolipoyllysine-residue acetyltransferase): LBFF_1255.
* (S)-3-Hydroxybutanoyl-CoA <=> Acetoacetyl-CoA. (S)-3-Hydroxybutanoyl-CoA + NADP+ <=> Acetoacetyl-CoA + NADPH + H+ (R01976, EC 1.1.1.157). Catalysed by 3-hydroxybutyryl-CoA dehydrogenase: LBFF_1090.
* 2-Oxoglutarate => Succinyl-CoA. 2-Oxoglutarate + CoA + NAD+ <=> Succinyl-CoA + CO2 + NADH + H+ (R08549, EC 1.2.1.105). Catalysed by dihydrolipoyl dehydrogenase: LBFF_1254.
* alpha-D-Glucose 6-phosphate <=> beta-D-Fructose 6-phosphate (R02740, EC 5.3.1.9). Catalysed by glucose-6-phosphate isomerase: LBFF_1865.
* L-Serine => Ammonia + Pyruvate. L-Serine <=> Pyruvate + Ammonia (R00220, EC 4.3.1.17). Catalysed by L-serine dehydratase: sdaB (LBFF_0701), sdaA (LBFF_0702).
* Ammonia => Carbamoyl phosphate. ATP + Ammonia + HCO3- <=> ADP + Carbamoyl phosphate + H2O (R00150, EC 2.7.2.2). Catalysed by carbamate kinase: arcC (LBFF_0178), LBFF_0319.
* D-Gluconic acid => 6-Phospho-D-gluconate. ATP + D-Gluconic acid <=> ADP + 6-Phospho-D-gluconate (R01737, EC 2.7.1.12). Catalysed by gluconokinase: LBFF_1153.

Modules complete in this genome
* Cysteine biosynthesis, serine => cysteine (M00021)
* Glycolysis, core module involving three-carbon compounds (M00002)
* Pentose phosphate pathway (Pentose phosphate cycle) (M00004)
* PRPP biosynthesis, ribose-5P => PRPP (M00005)
* Pentose phosphate pathway, oxidative phase, glucose-6P => ribulose-5P (M00006)
* Pentose phosphate pathway, non-oxidative phase, fructose-6P => ribose-5P (M00007)
* Phosphate acetyltransferase-acetate kinase pathway, acetyl-CoA => acetate (M00579)
* Pyruvate oxidation, pyruvate => acetyl-CoA (M00307)
